Published model iAC560: Aminosugar metabolism
Organism: Leishmania major strain Friedlin
1 reaction and 1 gene.
The model file names no subsystems; reactions are grouped by the subsystem or pathway that their identifiers have in BiGG, VMH, KEGG or MetaCyc, so a group may be only a fragment of its pathway.

1. N-acetylglucosamine-6-phosphate synthase (ACGAM6PSi)
   Acetyl CoA + D Glucosamine 6 phosphate → N Acetyl D glucosamine 6 phosphate + Coenzyme A + H  (cytosol)
   Genes: LmjF28.3005 [LmjF28_DOT_3005]